Cardiolipin Biosynthesis CL(16:1(9Z)/16:1(11Z)/16:1(9Z)/16:1(11Z)) (PW012800)

Organism: Saccharomyces cerevisiae S288C
Source: YMDB

Reactions of these enzymes among the pathway's metabolites
1. PA(16:1(9Z)/16:1(11Z)) + Hydrogen Ion + Cytidine triphosphate => Pyrophosphate + CDP-DG(16:1(9Z)/16:1(11Z)); enzyme: Phosphatidate cytidylyltransferase (CDS1), Phosphatidate cytidylyltransferase, mitochondrial (TAM41)
2. CDP-DG(16:1(9Z)/16:1(11Z)) + Glycerol 3-phosphate => PGP(16:1(9Z)/16:1(11Z)) + Hydrogen Ion + Cytidine monophosphate; enzyme: CDP-diacylglycerol--glycerol-3-phosphate 3-phosphatidyltransferase (PGS1)
3. PGP(16:1(9Z)/16:1(11Z)) + Water => Phosphate + PG(16:1(9Z)/16:1(11Z)); enzyme: Phosphatidylglycerophosphatase GEP4, mitochondrial (GEP4)
4. PG(16:1(9Z)/16:1(11Z)) + CDP-DG(16:1(9Z)/16:1(11Z)) => Cytidine monophosphate + Hydrogen Ion + CL(16:1(9Z)/16:1(11Z)/16:1(9Z)/16:1(11Z)); enzyme: Cardiolipin synthase (CRD1)
5. CL(16:1(9Z)/16:1(11Z)/16:1(9Z)/16:1(11Z)) => 1-MLCL(0:0/16:0/16:0/16:0); enzyme: Cld1p (N1P9W4)
6. 2-MLCL(16:0/16:0/16:0/0:0) => CL(16:1(9Z)/16:1(11Z)/16:1(9Z)/16:1(11Z)); enzyme: Taz1p (N1NWI7)

Proteins
Probable 1-acyl-sn-glycerol-3-phosphate acyltransferase (SLC1, YDL052C, P33333); Glycerol-3-phosphate O-acyltransferase 1 (GPT1, YBL011W, P32784); Glycerol-3-phosphate O-acyltransferase 2 (GPT2, YKR067W, P36148); Lysophospholipid acyltransferase (ALE1, YOR175C, Q08548); CDP-diacylglycerol--glycerol-3-phosphate 3-phosphatidyltransferase (PGS1, YCL004W, P25578); Phosphatidate cytidylyltransferase (CDS1, YBR029C, P38221); Cardiolipin synthase (CRD1, YDL142C, Q07560); Lipase 5 (TGL5, YOR081C, Q12043); Lipase 4 (TGL4, YKR089C, P36165); Phosphatidylglycerophosphatase GEP4, mitochondrial (GEP4, YHR100C, P38812); Taz1p (N1NWI7); Cld1p (N1P9W4); Mitochondrial distribution and morphology protein 35 (MDM35, YKL053C-A, O60200); Mitochondrial distribution and morphology protein 10 (MDM10, YAL010C, P18409); Maintenance of mitochondrial morphology protein 1 (MMM1, YLL006W, P41800); Mitochondrial distribution and morphology protein 34 (MDM34, YGL219C, P53083); Phosphatidate cytidylyltransferase, mitochondrial (TAM41, YGR046W, P53230); Protein UPS1, mitochondrial (UPS1, YLR193C, Q05776); Lysophosphatidic acid:oleoyl-CoA acyltransferase 1 (LOA1, YPR139C, Q06508); Mitochondrial distribution and morphology protein 12 (MDM12, YOL009C, Q92328)

Metabolites
Coenzyme A; Glycerol 3-phosphate; Pyrophosphate; LPA(16:0/0:0); Cytidine triphosphate; Palmityl-CoA; Dihydroxyacetone phosphate; Cytidine monophosphate; NADPH; NADP; hexadec-2-enoyl-CoA; palmitoyl-CoA; hydron; water; phosphate; PA(16:0/16:1(9Z)); CL(16:1(9Z)/16:1(11Z)/16:1(9Z)/16:1(11Z)); 1-MLCL(0:0/16:0/16:0/16:0); 2-MLCL(16:0/16:0/16:0/0:0); CDP-DG(16:1(9Z)/16:1(11Z)); PA(16:1(9Z)/16:1(11Z)); PGP(16:1(9Z)/16:1(11Z)); PG(16:1(9Z)/16:1(11Z)); Glycerone phosphate